One subsystem of AAA023J06_SEED_model (joshamilton/Hamilton_acI_2017), a genome-scale metabolic model of an organism or community that the file does not name: 14 reactions and 6 genes.
The model file names no subsystems; reactions are grouped by the subsystem or pathway that their identifiers have in BiGG, VMH, KEGG or MetaCyc, so a group may be only a fragment of its pathway.

1. 2'-Deoxyadenosine 5'-monophosphate phosphohydrolase, EC 3.1.3.5
   dAMP + H2O -> Deoxyadenosine + H+ + Phosphate  (cytosol_0)
   Genes: AAA023J06_CDS_1139

2. Deoxyadenosine aminohydrolase, EC 3.5.4.4
   Deoxyadenosine + H+ + H2O -> NH3 + Deoxyinosine  (cytosol_0)
   Genes: AAA023J06_CDS_693

3. 5-Phosphoribosylamine:pyrophosphate phosphoribosyltransferase, EC 2.4.2.14
   H2O + L-Glutamine + PRPP -> 5-Phosphoribosylamine + PPi + L-Glutamate  (cytosol_0)
   Genes: AAA023J06_CDS_1454

4. IMP:NAD+ oxidoreductase, EC 1.1.1.205
   IMP + H2O + NAD <-> H+ + XMP + NADH  (cytosol_0)
   Genes: AAA023J06_CDS_1121

5. Xanthosine 5'-phosphate phosphohydrolase, EC 3.1.3.5
   H2O + XMP -> H+ + Xanthosine + Phosphate  (cytosol_0)
   Genes: AAA023J06_CDS_1139

6. 1-(5-Phospho-D-ribosyl)-5-amino-4-imidazolecarboxylate carboxy-lyase, EC 4.1.1.21
   5'-Phosphoribosyl-4-carboxy-5-aminoimidazole + H+ -> CO2 + AIR  (cytosol_0)
   Genes: AAA023J06_CDS_1351 or AAA023J06_CDS_1350

7. 2'-Deoxyguanosine 5'-monophosphate phosphohydrolase, EC 3.1.3.5
   dGMP + H2O -> H+ + Phosphate + Deoxyguanosine  (cytosol_0)
   Genes: AAA023J06_CDS_1139

8. Guanosine 5'-monophosphate phosphohydrolase, EC 3.1.3.5
   GMP + H2O -> H+ + Phosphate + Guanosine  (cytosol_0)
   Genes: AAA023J06_CDS_1139

9. Adenosine 5'-monophosphate phosphohydrolase, EC 3.1.3.5
   AMP + H2O -> H+ + Adenosine + Phosphate  (cytosol_0)
   Genes: AAA023J06_CDS_1139

10. Adenosine aminohydrolase, EC 3.5.4.4
   H+ + H2O + Adenosine -> Inosine + NH3  (cytosol_0)
   Genes: AAA023J06_CDS_693

11. Inosine 5'-monophosphate phosphohydrolase, EC 3.1.3.5
   IMP + H2O -> Inosine + H+ + Phosphate  (cytosol_0)
   Genes: AAA023J06_CDS_1139

12. ATP phosphohydrolase (protein-secreting), EC 3.6.3.50
   ATP + H2O -> H+ + Phosphate + ADP  (cytosol_0)
   Genes: unknown gene

13. rxn04457
   H+ + 5-Hydroxy-2-oxo-4-ureido-2,5-dihydro-1H-imidazole-5-carboxylate -> CO2 + (R)-Allantoin  (cytosol_0)
   Genes: unknown gene

14. rxn04456, EC 4.1.1.-
   H+ + 5-Hydroxy-2-oxo-4-ureido-2,5-dihydro-1H-imidazole-5-carboxylate -> Allantoin + CO2  (cytosol_0)
   Genes: unknown gene

Genes: AAA023J06_CDS_693, AAA023J06_CDS_1139, AAA023J06_CDS_1454, AAA023J06_CDS_1121, AAA023J06_CDS_1351, AAA023J06_CDS_1350

Subsystem: Purine metabolism